# Sphingolipid metabolism - Phaeobacter inhibens 2.10
KEGG pathway pgl00600
Organism: Phaeobacter inhibens 2.10 (Prokaryotes > Bacteria > Alphaproteobacteria > Phaeobacter)
Derived from the reference map by orthology, which does not show that the pathway is active here.
Class: Metabolism > Lipid metabolism

Reactions:
  Digalactosylceramide => Galactosylceramide. Digalactosylceramide + H2O <=> Galactosylceramide + D-Galactose (R04019, EC 3.2.1.22). Catalysed by alpha-galactosidase: rafA (PGA2_c06890).
  alpha-D-Galactosyl-(1->4)-beta-D-galactosyl-(1->4)-beta-D-glucosyl-(1<->1)-ceramide => Lactosylceramide. alpha-D-Galactosyl-(1->4)-beta-D-galactosyl-(1->4)-beta-D-glucosyl-(1<->1)-ceramide + H2O <=> D-Galactose + Lactosylceramide (R03618, EC 3.2.1.22). Catalysed by alpha-galactosidase: rafA.
